Fructose and mannose metabolism in Escherichia coli O157:H7 (strain EC4115 / EHEC)
Subsystem of Path2Models BMID000000141742, a genome-scale metabolic model of Escherichia coli O157:H7 (strain EC4115 / EHEC). It holds 35 reactions and 78 genes.
The model assigns no subsystems; reactions are grouped by the KEGG pathway of their KEGG reaction, so a group may be only a fragment of its pathway. Arrows are two-way because the pipeline did not curate directions.

reaction | equation | compartment | EC | gene rule | PMID
D-fructose-1,6-bisphosphate D-glyceraldehyde-3-phosphate-lyase (glycerone-phosphate-forming) | D-fructofuranose 1,6-bisphosphate(4-) <=> D-glyceraldehyde 3-phosphate + glycerone phosphate | intracellular | 4.1.2.13 | ECH74115_3076 or ECH74115_4222 or ECH74115_5597 or MetaCyc_GHOB_2125_MONOMER or MetaCyc_GHOB_2492_MONOMER or MetaCyc_GHOB_4809_MONOMER or MetaCyc_GHOB_3069_MONOMER or MetaCyc_GHOB_4209_MONOMER or MetaCyc_GHOB_5571_MONOMER | -
D-glyceraldehyde-3-phosphate aldose-ketose-isomerase | glycerone phosphate <=> D-glyceraldehyde 3-phosphate | intracellular | 5.3.1.1 | ECH74115_5374 or MetaCyc_GHOB_5353_MONOMER | -
D-Fructose 1-phosphate D-glyceraldehyde-3-phosphate-lyase | D-glyceraldehyde + glycerone phosphate <=> D-fructofuranose 1-phosphate(2-) | intracellular | 4.1.2.13 | ECH74115_3076 or ECH74115_4222 or ECH74115_5597 or MetaCyc_GHOB_2125_MONOMER or MetaCyc_GHOB_2492_MONOMER or MetaCyc_GHOB_3069_MONOMER or MetaCyc_GHOB_4209_MONOMER or MetaCyc_GHOB_5571_MONOMER | -
Protein-N(pai)-phosphohistidine:sugar N(pai)-phosphotransferase | 2 H(+) + Protein histidine + D-fructofuranose 1-phosphate(2-) <=> beta-D-fructofuranose + Protein N(pi)-phospho-L-histidine | intracellular | 2.7.1.69 | ECH74115_3303 or ECH74115_3305 | -
Protein-N(pai)-phosphohistidine:sugar N(pai)-phosphotransferase | 2 H(+) + Protein histidine + D-sorbitol-6-phosphate <=> D-mannitol + Protein N(pi)-phospho-L-histidine | intracellular | 2.7.1.69 | ECH74115_4234 or ECH74115_4235 or ECH74115_4969 | -
Protein-N(pai)-phosphohistidine:sugar N(pai)-phosphotransferase | 2 H(+) + D-mannopyranose 6-phosphate(2-) + Protein histidine <=> D-mannopyranose + Protein N(pi)-phospho-L-histidine | intracellular | 2.7.1.69 | ECH74115_2546 or ECH74115_2547 or ECH74115_2548 | -
Protein-N(pai)-phosphohistidine:sugar N(pai)-phosphotransferase | 2 H(+) + D-glucitol 6-phosphate + Protein histidine <=> D-glucitol + Protein N(pi)-phospho-L-histidine | intracellular | 2.7.1.69 | ECH74115_3954 | -
Protein-N(pai)-phosphohistidine:sugar N(pai)-phosphotransferase | 2 H(+) + Protein histidine + L-sorbose 1-phosphate <=> L-sorbopyranose + Protein N(pi)-phospho-L-histidine | intracellular | 2.7.1.69 | ECH74115_5494 or ECH74115_5495 or ECH74115_5497 | -
D-Glucitol:NAD+ 2-oxidoreductase | H(+) + NADH(2-) + beta-D-fructofuranose <=> D-glucitol + NAD(+) | intracellular | 1.1.1.12, 1.1.1.14, 1.1.1.15, 1.1.1.9 | ECH74115_2498 | -
D-Mannitol-1-phosphate:NAD+ 5-oxidoreductase | H(+) + NADH(2-) + beta-D-fructofuranose 6-phosphate(2-) <=> NAD(+) + D-sorbitol-6-phosphate | intracellular | 1.1.1.140, 1.1.1.17 | ECH74115_4970 or MetaCyc_GHOB_3942_MONOMER or MetaCyc_GHOB_5473_MONOMER | -
D-sorbitol-6-phosphate:NAD 2-oxidoreductase | H(+) + NADH(2-) + beta-D-fructofuranose 6-phosphate(2-) <=> D-glucitol 6-phosphate + NAD(+) | intracellular | 1.1.1.140 | ECH74115_3955 or ECH74115_5498 | -
ATP:D-mannose 6-phosphotransferase | H(+) + D-mannopyranose 6-phosphate(2-) + ADP <=> D-mannopyranose + ATP | intracellular | 2.7.1.1, 2.7.1.7 | ECH74115_2546 or ECH74115_2547 or ECH74115_2548 | -
alpha-D-Glucose aldose-ketose-isomerase | alpha-D-glucose <=> beta-D-fructofuranose | intracellular | 5.3.1.5 | ECH74115_4941 | -
ATP:D-fructose 6-phosphotransferase | H(+) + ADP + beta-D-fructofuranose 6-phosphate(2-) <=> beta-D-fructofuranose + ATP | intracellular | 2.7.1.1, 2.7.1.4 | ECH74115_0469 or ECH74115_3592 or MetaCyc_GHOB_465_MONOMER | -
ATP:D-fructose 1-phosphotransferase | H(+) + ADP + D-fructofuranose 1-phosphate(2-) <=> beta-D-fructofuranose + ATP | intracellular | 2.7.1.3 | ECH74115_3303 or ECH74115_3305 | -
ATP:D-fructose-1-phosphate 6-phosphotransferase | H(+) + D-fructofuranose 1,6-bisphosphate(4-) + ADP <=> ATP + D-fructofuranose 1-phosphate(2-) | intracellular | 2.7.1.56 | ECH74115_3304 or MetaCyc_GHOB_3296_MONOMER | -
L-Rhamnulose-1-phosphate lactaldehyde-lyase | (S)-lactaldehyde + glycerone phosphate <=> L-rhamnulose 1-phosphate(2-) | intracellular | 4.1.2.19 | ECH74115_5354 or MetaCyc_GHOB_5333_MONOMER | -
ATP:L-rhamnulose 1-phosphotransferase | H(+) + L-rhamnulose 1-phosphate(2-) + ADP <=> L-rhamnulose + ATP | intracellular | 2.7.1.5 | ECH74115_5356 or MetaCyc_GHOB_5335_MONOMER | -
L-Rhamnose ketol-isomerase | L-rhamnulose <=> L-rhamnopyranose | intracellular | 5.3.1.14 | ECH74115_5355 or MetaCyc_GHOB_5334_MONOMER | -
R02438 | L-rhamnofuranose <=> L-rhamnopyranose | intracellular | - | - | -
L-Fuculose-1-phosphate lactaldehyde-lyase | (S)-lactaldehyde + glycerone phosphate <=> L-fuculose 1-phosphate(2-) | intracellular | 4.1.2.17 | ECH74115_4064 or MetaCyc_GHOB_4051_MONOMER | -
ATP:L-fuculose 1-phosphotransferase | H(+) + L-fuculose 1-phosphate(2-) + ADP <=> L-fuculose + ATP | intracellular | 2.7.1.51 | ECH74115_4067 or MetaCyc_GHOB_4054_MONOMER | -
L-fucose aldose-ketose-isomerase | L-fuculose <=> L-fucose | intracellular | 5.3.1.25, 5.3.1.3 | ECH74115_4066 or MetaCyc_GHOB_4053_MONOMER | -
ATP:D-fructose-6-phosphate 1-phosphotransferase | H(+) + D-fructofuranose 1,6-bisphosphate(4-) + ADP <=> ATP + beta-D-fructofuranose 6-phosphate(2-) | intracellular | 2.7.1.11 | ECH74115_2441 or ECH74115_5370 or ECH74115_5380 or ECH74115_5751 or MetaCyc_GHOB_2436_MONOMER or MetaCyc_GHOB_5349_MONOMER | -
D-Fructose-1,6-bisphosphate 1-phosphohydrolase | H2O + D-fructofuranose 1,6-bisphosphate(4-) <=> beta-D-fructofuranose 6-phosphate(2-) + phosphate | intracellular | 3.1.3.11 | ECH74115_5380 or ECH74115_5751 or ECH74115_2441 or ECH74115_5370 or MetaCyc_GHOB_865_MONOMER or MetaCyc_GHOB_4219_MONOMER or MetaCyc_GHOB_5359_MONOMER or MetaCyc_GHOB_5725_MONOMER | -
D-mannose-6-phosphate aldose-ketose-isomerase | beta-D-fructofuranose 6-phosphate(2-) <=> D-mannopyranose 6-phosphate(2-) | intracellular | 5.3.1.8 | ECH74115_2323 or MetaCyc_GHOB_2958_MONOMER or MetaCyc_GHOB_2318_MONOMER | -
D-mannose 6-phosphate 1,6-phosphomutase | alpha-D-mannose 1-phosphate(2-) <=> D-mannopyranose 6-phosphate(2-) | intracellular | 5.4.2.8 | ECH74115_2964 or ECH74115_2982 or MetaCyc_GHOB_2957_MONOMER or MetaCyc_GHOB_2975_MONOMER | -
diphosphate:D-fructose-6-phosphate 1-phosphotransferase | H(+) + D-fructofuranose 1,6-bisphosphate(4-) + phosphate <=> diphosphate(3-) + beta-D-fructofuranose 6-phosphate(2-) | intracellular | 2.7.1.90 | ECH74115_2441 or ECH74115_5370 or ECH74115_5380 or ECH74115_5751 | -
GTP:alpha-D-mannose-1-phosphate guanylyltransferase | H(+) + GTP + alpha-D-mannose 1-phosphate(2-) <=> diphosphate(3-) + GDP-alpha-D-mannose | intracellular | 2.7.7.13 | ECH74115_2965 or ECH74115_2984 or MetaCyc_GHOB_2958_MONOMER | -
GDP-mannose 4,6-hydro-lyase (GDP-4-dehydro-6-deoxy-D-mannose-forming) | H2O + GDP-4-dehydro-6-deoxy-alpha-D-mannose(2-) <=> GDP-alpha-D-mannose | intracellular | 4.2.1.47 | ECH74115_2968 or ECH74115_2988 or MetaCyc_GHOB_2961_MONOMER or MetaCyc_GHOB_2981_MONOMER | -
GDP:D-mannose-1-phosphate guanylyltransferase | H(+) + GDP-alpha-D-mannose + phosphate <=> H(+) + GDP(2-) + alpha-D-mannose 1-phosphate(2-) | intracellular | 2.7.7.22 | ECH74115_2965 or ECH74115_2984 or MetaCyc_GHOB_2958_MONOMER or MetaCyc_GHOB_2977_MONOMER | -
GDP-mannose:3-phosphoglycerate 3-a-D-mannosyltransferase | H(+) + 2-(alpha-D-mannosyl)-3-phosphonatoglycerate(3-) + GDP(2-) <=> H(+) + 3-phospho-D-glycerate + GDP-alpha-D-mannose | intracellular | 2.4.1.217 | - | -
GDP-L-fucose:NADP+ 4-oxidoreductase (3,5-epimerizing) | H(+) + GDP-4-dehydro-6-deoxy-alpha-D-mannose(2-) + NADPH <=> GDP-beta-L-fucose(2-) + NADP(+) | intracellular | 1.1.1.271 | ECH74115_2967 or ECH74115_2987 or MetaCyc_GHOB_2960_MONOMER or MetaCyc_GHOB_2980_MONOMER | -
L-Rhamnonate hydro-lyase | H2O + 2-dehydro-3-deoxy-L-rhamnonate <=> L-rhamnonate | intracellular | 4.2.1.90 | ECH74115_3388 | -
alpha-D-mannosyl-3-phosphoglycerate phosphohydrolase | 2-(alpha-D-mannosyl)-D-glycerate + phosphate <=> 2-(alpha-D-mannosyl)-3-phosphonatoglycerate(3-) + H2O | intracellular | 3.1.3.70 | ECH74115_2733 or MetaCyc_GHOB_2726_MONOMER | -

Genes: ECH74115_3076, ECH74115_4222, ECH74115_5597, MetaCyc_GHOB_2125_MONOMER, MetaCyc_GHOB_2492_MONOMER, MetaCyc_GHOB_4809_MONOMER, MetaCyc_GHOB_3069_MONOMER, MetaCyc_GHOB_4209_MONOMER, MetaCyc_GHOB_5571_MONOMER, ECH74115_5374, MetaCyc_GHOB_5353_MONOMER, ECH74115_2441, ECH74115_5370, ECH74115_5380, ECH74115_5751, MetaCyc_GHOB_2436_MONOMER, MetaCyc_GHOB_5349_MONOMER, MetaCyc_GHOB_865_MONOMER, MetaCyc_GHOB_4219_MONOMER, MetaCyc_GHOB_5359_MONOMER, MetaCyc_GHOB_5725_MONOMER, ECH74115_3303, ECH74115_3305, ECH74115_2498, ECH74115_4941, ECH74115_4234, ECH74115_4235, ECH74115_4969, ECH74115_2546, ECH74115_2547, ECH74115_2548, ECH74115_0469, ECH74115_3592, MetaCyc_GHOB_465_MONOMER, ECH74115_4970, MetaCyc_GHOB_3942_MONOMER, MetaCyc_GHOB_5473_MONOMER, ECH74115_2323, MetaCyc_GHOB_2958_MONOMER, MetaCyc_GHOB_2318_MONOMER, ECH74115_2964, ECH74115_2982, MetaCyc_GHOB_2957_MONOMER, MetaCyc_GHOB_2975_MONOMER, ECH74115_2967, ECH74115_2987, MetaCyc_GHOB_2960_MONOMER, MetaCyc_GHOB_2980_MONOMER, ECH74115_2968, ECH74115_2988, MetaCyc_GHOB_2961_MONOMER, MetaCyc_GHOB_2981_MONOMER, ECH74115_2965, ECH74115_2984, ECH74115_3955, ECH74115_5498, ECH74115_3954, ECH74115_3304, MetaCyc_GHOB_3296_MONOMER, ECH74115_5355, MetaCyc_GHOB_5334_MONOMER, ECH74115_5356, MetaCyc_GHOB_5335_MONOMER, ECH74115_5354, MetaCyc_GHOB_5333_MONOMER, ECH74115_3388, ECH74115_4067, MetaCyc_GHOB_4054_MONOMER, ECH74115_4064, MetaCyc_GHOB_4051_MONOMER, ECH74115_5494, ECH74115_5495, ECH74115_5497, ECH74115_4066, MetaCyc_GHOB_4053_MONOMER, ECH74115_2733, MetaCyc_GHOB_2726_MONOMER, MetaCyc_GHOB_2977_MONOMER